One subsystem of 1950444.0 (lanl/friendlyNets), a genome-scale metabolic model of Bacteroidales bacterium UBA2295: 18 reactions and 11 genes.
The model file names no subsystems; reactions are grouped by the subsystem or pathway that their identifiers have in BiGG, VMH, KEGG or MetaCyc, so a group may be only a fragment of its pathway.

1. Propanoyl-CoA:carbon-dioxide ligase (ADP-forming), EC 6.4.1.3
   Propionyl-CoA + ATP + H2CO3 => D-methylmalonyl-CoA + ADP + Phosphate + H+  (cytosol)
   Genes: MDA3823438.1 or MDA3823136.1

2. Methylmalonyl-CoA epimerase, EC 5.1.99.1
   L-methylmalonyl-CoA <=> D-methylmalonyl-CoA  (cytosol)
   Genes: MDA3823480.1

3. 2-methylpropanoyl-CoA:enzyme N6-(dihydrolipoyl)lysine S-(2-methylpropanoyl)transferase, EC 2.3.1.168
   Dihydrolipoamide + Isobutyryl-CoA <=> CoA + S-(2-Methylpropionyl)-dihydrolipoamide  (cytosol)
   Genes: MDA3823079.1

4. rxn07431, EC 1.2.4.4
   Lipoamide + 2-Methyl-1-hydroxypropyl-TPP <=> TPP + S-(2-Methylpropionyl)-dihydrolipoamide  (cytosol)
   Genes: MDA3822475.1 and MDA3822475.1

5. rxn07434, EC 1.2.4.4
   3MOP + TPP + H+ => 2-Methyl-1-hydroxybutyl-TPP + CO2  (cytosol)
   Genes: MDA3822475.1 and MDA3822475.1

6. rxn07435, EC 1.2.4.4
   Lipoamide + 2-Methyl-1-hydroxybutyl-TPP <=> S-(2-Methylbutanoyl)-dihydrolipoamide-E + TPP  (cytosol)
   Genes: MDA3822475.1 and MDA3822475.1

7. rxn07433, EC 1.2.4.4
   3-Methyl-1-hydroxybutyl-TPP + Lipoamide <=> S-(3-Methylbutanoyl)-dihydrolipoamide-E + TPP  (cytosol)
   Genes: MDA3822475.1 and MDA3822475.1

8. rxn07430, EC 1.2.4.4
   TPP + H+ + 3-Methyl-2-oxobutanoate => CO2 + 2-Methyl-1-hydroxypropyl-TPP  (cytosol)
   Genes: MDA3822475.1 and MDA3822475.1

9. rxn07432, EC 1.2.4.4
   TPP + H+ + 4MOP => CO2 + 3-Methyl-1-hydroxybutyl-TPP  (cytosol)
   Genes: MDA3822475.1 and MDA3822475.1

10. 3-methylbutanoyl-CoA:enzyme N6-(dihydrolipoyl)lysine S-(3-methylbutanoyl)transferase, EC 2.3.1.168
   Isovaleryl-CoA + Dihydrolipoamide <=> CoA + S-(3-Methylbutanoyl)-dihydrolipoamide-E  (cytosol)
   Genes: MDA3823079.1

11. (S)-2-methylbutanoyl-CoA:enzyme N6-(dihydrolipoyl)lysine S-(2-methylbutanoyl)transferase, EC 2.3.1.168
   2-Methylbutyryl-CoA + Dihydrolipoamide <=> CoA + S-(2-Methylbutanoyl)-dihydrolipoamide-E  (cytosol)
   Genes: MDA3823079.1

12. (S)-3-Hydroxy-3-methylglutaryl-CoA hydro-lyase (trans-3-methylglutaconyl-CoA-forming), EC 4.2.1.18
   HMG-CoA <=> 3-Methylglutaconyl-CoA + H2O  (cytosol)
   Genes: MDA3823534.1

13. L-Isoleucine:2-oxoglutarate aminotransferase, EC 2.6.1.42
   L-Isoleucine + 2-Oxoglutarate <=> L-Glutamate + 3MOP  (cytosol)
   Genes: MDA3822937.1

14. L-Valine:2-oxoglutarate aminotransferase, EC 2.6.1.42, 2.6.1.6
   L-Valine + 2-Oxoglutarate <=> L-Glutamate + 3-Methyl-2-oxobutanoate  (cytosol)
   Genes: MDA3822937.1

15. L-Leucine:2-oxoglutarate aminotransferase, EC 2.6.1.42, 2.6.1.6, 2.6.1.67
   2-Oxoglutarate + L-Leucine <=> 4MOP + L-Glutamate  (cytosol)
   Genes: MDA3822937.1

16. (R)-Methylmalonyl-CoA CoA-carbonylmutase, EC 5.4.99.2
   L-methylmalonyl-CoA <=> Succinyl-CoA  (cytosol)
   Genes: MDA3823738.1 or MDA3823739.1

17. 3-Methylcrotonoyl-CoA:carbon-dioxide ligase (ADP-forming), EC 6.4.1.4
   Dimethylacryloyl-CoA + ATP + H2CO3 => ADP + Phosphate + H+ + 3-Methylglutaconyl-CoA  (cytosol)
   Genes: MDA3823533.1

18. acetyl-CoA:propanoyl-CoA 2-C-acetyltransferase, EC 2.3.1.16, 2.3.1.9
   Acetyl-CoA + Propionyl-CoA <=> 2-Methylacetoacetyl-CoA + CoA  (cytosol)
   Genes: MDA3822261.1

Subsystem: Valine, leucine and isoleucine degradation